A KEGG organism pathway
Organism: Janthinobacterium sp. B9-8 (Prokaryotes > Bacteria > Betaproteobacteria > Janthinobacterium)
Derived from the reference map by orthology, which does not show that the pathway is active here.

[Reactions]
* Trinitrotoluene => 4-Hydroxylamino-2,6-dinitrotoluene. Trinitrotoluene + 2 NADPH + 2 H+ <=> 4-Hydroxylamino-2,6-dinitrotoluene + 2 NADP+ + H2O (R08014, EC 1.-.-.-). Catalysed by N-ethylmaleimide reductase: VN23_15930.
* Trinitrotoluene => 4-Hydroxylamino-2,6-dinitrotoluene. Trinitrotoluene + 2 NADH + 2 H+ <=> 4-Hydroxylamino-2,6-dinitrotoluene + 2 NAD+ + H2O (R08017, EC 1.-.-.-). Catalysed by N-ethylmaleimide reductase: VN23_15930.
* Trinitrotoluene => 2-Hydroxylamino-4,6-dinitrotoluene. Trinitrotoluene + 2 NADH + 2 H+ <=> 2-Hydroxylamino-4,6-dinitrotoluene + 2 NAD+ + H2O (R08042, EC 1.-.-.-). Catalysed by N-ethylmaleimide reductase: VN23_15930.

This pathway is Nitrotoluene degradation - Janthinobacterium sp. B9-8.
KEGG pathway jab00633
Class: Metabolism > Xenobiotics biodegradation and metabolism
